# Cardiolipin Biosynthesis CL(12:0/a-13:0/a-21:0/a-25:0) (PW268093)

Organism: Mus musculus
Category: Metabolic
Propagated by homology from PW193603

## Summary
Cardiolipin (CL) is an important component of the inner mitochondrial membrane where it constitutes about 20% of the total lipid composition. It is essential for the optimal function of numerous enzymes that are involved in mitochondrial energy metabolism (Wikipedia). Cardiolipin biosynthesis occurs mainly in the mitochondria, but there also exists an alternative synthesis route for CDP-diacylglycerol that takes place in the endoplasmic reticulum. This second route may supplement this pathway. All membrane-localized enzymes are coloured dark green in the image. First, dihydroxyacetone phosphate (or glycerone phosphate) from glycolysis is used by the cytosolic enzyme glycerol-3-phosphate dehydrogenase [NAD(+)] to synthesize sn-glycerol 3-phosphate. Second, the mitochondrial outer membrane enzyme glycerol-3-phosphate acyltransferase esterifies an acyl-group to the sn-1 position of sn-glycerol 3-phosphate to form 1-acyl-sn-glycerol 3-phosphate (lysophosphatidic acid or LPA). Third, the enzyme 1-acyl-sn-glycerol-3-phosphate acyltransferase converts LPA into phosphatidic acid (PA or 1,2-diacyl-sn-glycerol 3-phosphate) by esterifying an acyl-group to the sn-2 position of the glycerol backbone. PA is then transferred to the inner mitochondrial membrane to continue cardiolipin synthesis. Fourth, magnesium-dependent phosphatidate cytidylyltransferase catalyzes the conversion of PA into CDP-diacylglycerol. Fifth, CDP-diacylglycerol--glycerol-3-phosphate 3-phosphatidyltransferase synthesizes phosphatidylglycerophosphate (PGP). Sixth, phosphatidylglycerophosphatase and protein-tyrosine phosphatase dephosphorylates PGP to form phosphatidylglycerol (PG). Last, cardiolipin synthase catalyzes the synthesis of cardiolipin by transferring a phosphatidyl group from a second CDP-diacylglycerol to PG. It requires a divalent metal cation cofactor.

## Reactions among these elements
1. Dihydroxyacetone phosphate + NADH => Glycerol 3-phosphate + NAD; catalysed by Glycerol-3-phosphate dehydrogenase [NAD(+)], cytoplasmic (Gpd1)
2. Lauroyl-CoA + Glycerol 3-phosphate => Coenzyme A + LysoPA(12:0/0:0); catalysed by Glycerol-3-phosphate acyltransferase (Gpam), glycerol-3-phosphate acyltransferase

## Proteins
Glycerol-3-phosphate dehydrogenase [NAD(+)], cytoplasmic (Gpd1, P13707); Glycerol-3-phosphate dehydrogenase [NAD(+)], cytoplasmic (Gpd1, Q5DTS5); 1-Acyl-sn-glycerol-3-phosphate acyltransferase epsilon (Agpat5, Q9D1E8); 1-acyl-sn-glycerol-3-phosphate acyltransferase epsilon (Agpat5, Q8CGN6); Phosphatidate cytidylyltransferase 2 (Cds2, Q99L43); Phosphatidate cytidylyltransferase 2 (Cds2, Q6NSU1); CDP-diacylglycerol--glycerol-3-phosphate 3-phosphatidyltransferase, mitochondrial (Pgs1, Q8BHF7); CDP-diacylglycerol--glycerol-3-phosphate 3-phosphatidyltransferase, mitochondrial (Pgs1, Q8R4R7); Phosphatidylglycerophosphatase and protein-tyrosine phosphatase 1 (Ptpmt1, Q66GT5); Phosphatidylglycerophosphatase and protein-tyrosine phosphatase 1 (Ptpmt1, Q9D622); Glycerol-3-phosphate acyltransferase; Cardiolipin synthase

## Genes in the diagram
Gpam, Crls1

## Metabolites
Anteisotridecanoyl-CoA; CDP-DG(a-21:0/a-25:0); Coenzyme A; Cytidine monophosphate; Cytidine triphosphate; Dihydroxyacetone phosphate; Glycerol 3-phosphate; Hydrogen Ion; Lauroyl-CoA; LysoPA(12:0/0:0); NAD; NADH; PG(16:0/16:0); Phosphate; Pyrophosphate; Water